glucose and glucose-1-phosphate degradation in an organism or community that the file does not name
Subsystem of ec042 (PaulineGHG/aucomana), a genome-scale metabolic model of an organism or community that the file does not name. It holds 5 reactions and 13 genes.

reaction | equation | compartment | EC | gene rule | PMID
D-Glucono-1,5-lactone lactonohydrolase | D-glucono-1,5-lactone + H2O -> H+ + D-gluconate | cytosol | - | - | -
glucose-1-phosphatase | H2O + α-D-glucopyranose 1-phosphate -> phosphate + D-glucopyranose | cytosol | - | EC042_1078 | -
Glucokinase | D-glucopyranose + ATP -> D-glucopyranose 6-phosphate + ADP + H+ | cytosol | - | (EC042_1189) or (EC042_1255) or (EC042_2607) or (EC042_3506) or (EC042_1256) or (EC042_0704) or (EC042_1742) | -
phosphoglucomutase | α-D-glucopyranose 1-phosphate <-> D-glucopyranose 6-phosphate | cytosol | - | (EC042_0716) or (EC042_3467 and EC042_2275) | -
quinoprotein glucose dehydrogenase | a ubiquinone [cytosol] + D-glucopyranose [extracellular] -> an ubiquinol [cytosol] + D-glucono-1,5-lactone [extracellular] | several | - | (EC042_0928) or (EC042_0123) | -